One subsystem of Path2Models BMID000000141013, a genome-scale metabolic model of Yersinia pestis bv. Antiqua (strain Antiqua): 46 reactions and 73 genes.
The model assigns no subsystems; reactions are grouped by the KEGG pathway of their KEGG reaction, so a group may be only a fragment of its pathway. Arrows are two-way because the pipeline did not curate directions.

- D-fructofuranose 1,6-bisphosphate(4-) <=> D-glyceraldehyde 3-phosphate + glycerone phosphate in the intracellular. D-fructose-1,6-bisphosphate D-glyceraldehyde-3-phosphate-lyase (glycerone-phosphate-forming) (EC 4.1.2.13), encoded by YPA_0344 or YPA_3788 or MetaCyc_GHZU_988_MONOMER or MetaCyc_GHZU_3969_MONOMER or MetaCyc_GHZU_363_MONOMER.
- H(+) + NADH(2-) + 3-phosphonato-D-glyceroyl phosphate(4-) <=> D-glyceraldehyde 3-phosphate + NAD(+) + phosphate in the intracellular. D-glyceraldehyde-3-phosphate:NAD+ oxidoreductase (phosphorylating) (EC 1.2.1.12, 1.2.1.13, 1.2.1.59), encoded by YPA_1514 or MetaCyc_GHZU_1562_MONOMER or MetaCyc_GHZU_361_MONOMER.
- glycerone phosphate <=> D-glyceraldehyde 3-phosphate in the intracellular. D-glyceraldehyde-3-phosphate aldose-ketose-isomerase (EC 5.3.1.1), encoded by YPA_3456 or MetaCyc_GHZU_3531_MONOMER.
- H(+) + 3-phosphonato-D-glyceroyl phosphate(4-) + NADPH <=> NADP(+) + D-glyceraldehyde 3-phosphate + phosphate in the intracellular. D-glyceraldehyde-3-phosphate:NADP+ oxidoreductase (phosphorylating) (EC 1.2.1.13, 1.2.1.59), encoded by YPA_1514 or MetaCyc_GHZU_1562_MONOMER.
- H(+) + NADPH + acetaldehyde <=> ethanol + NADP(+) in the intracellular. Ethanol:NADP+ oxidoreductase (EC 1.1.1.1, 1.1.1.184, 1.1.1.191, 1.1.1.2, 1.1.1.21, 1.1.1.215, 1.1.1.263, 1.1.1.265, 1.1.1.283, 1.1.1.71, 1.1.1.72, 1.1.1.79, 1.1.1.91), encoded by YPA_0797 or YPA_1537.
- H(+) + NADH(2-) + acetaldehyde <=> ethanol + NAD(+) in the intracellular. ethanol:NAD+ oxidoreductase (EC 1.1.1.1, 1.1.1.6, 1.1.1.71, 1.1.1.78), encoded by YPA_0797 or YPA_1537.
- 2 H(+) + 2 ferrocytochrome c + acetaldehyde <=> 2 ferricytochrome c + ethanol in the intracellular. ethanol:cytochrome c oxidoreductase (EC 1.1.2.8), encoded by YPA_0797 or YPA_1537.
- 2 H(+) + 2 a reduced cytochrome cL + acetaldehyde <=> ethanol + 2 Cytochrome cL in the intracellular. ethanol:cytochrome c oxidoreductase (EC 1.1.2.7), encoded by YPA_0797 or YPA_1537.
- H(+) + NADH(2-) + Enzyme N6-(lipoyl)lysine <=> dihydrolipoylprotein + NAD(+) in the intracellular. enzyme N6-(dihydrolipoyl)lysine:NAD+ oxidoreductase (EC 1.8.1.4), encoded by YPA_0105 or YPA_2919 or YPA_0591 or YPA_0592 or YPA_2920 or YPA_2921.
- dihydrolipoylprotein + acetyl-CoA(4-) <=> CoA + [Dihydrolipoyllysine-residue acetyltransferase] S-acetyldihydrolipoyllysine in the intracellular. acetyl-CoA:enzyme N6-(dihydrolipoyl)lysine S-acetyltransferase (EC 2.3.1.12), encoded by YPA_2920 or YPA_0105 or YPA_2919 or YPA_2921.
- H(+) + [Dihydrolipoyllysine-residue acetyltransferase] S-acetyldihydrolipoyllysine + Thiamine diphosphate <=> 2-Hydroxyethyl-ThPP + Enzyme N6-(lipoyl)lysine in the intracellular. R03270 (EC 1.2.4.1), encoded by YPA_2921 or YPA_0105 or YPA_2919 or YPA_2920.
- H(+) + H(+) + pyruvate + Thiamine diphosphate <=> CO(2) + 2-Hydroxyethyl-ThPP in the intracellular. pyruvate:thiamin diphosphate acetaldehydetransferase (decarboxylating) (EC 1.2.4.1, 2.2.1.6, 4.1.1.1), encoded by YPA_2921 or YPA_0121 or YPA_0122 or YPA_1642 or YPA_1643 or YPA_3559 or YPA_3560 or YPA_0105 or YPA_2919 or YPA_2920 or MetaCyc_GHZU_680_MONOMER or MetaCyc_GHZU_2987_MONOMER.
- CO(2) + ADP + phosphoenolpyruvate <=> ATP + oxaloacetate in the intracellular. ATP:oxaloacetate carboxy-lyase (transphosphorylating;phosphoenolpyruvate-forming) (EC 4.1.1.49), encoded by YPA_3331 or YPA_0095 or MetaCyc_GHZU_3401_MONOMER.
- H(+) + oxaloacetate + GTP <=> CO(2) + GDP(2-) + phosphoenolpyruvate in the intracellular. GTP:oxaloacetate carboxy-lyase (adding GTP;phosphoenolpyruvate-forming) (EC 4.1.1.32), encoded by YPA_0095 or YPA_3331.
- H(+) + CO(2) + reduced ferredoxin + acetyl-CoA(4-) <=> CoA + oxidized ferredoxin + pyruvate in the intracellular. pyruvate:ferredoxin 2-oxidoreductase (CoA-acetylating) (EC 1.2.7.-, 1.2.7.1), encoded by YPA_0105 or YPA_0674 or YPA_2919 or YPA_2920 or YPA_2921 or YPA_1683.
- pyruvate + ATP <=> H(+) + ADP + phosphoenolpyruvate in the intracellular. ATP:pyruvate 2-O-phosphotransferase (EC 2.7.1.40), encoded by YPA_1447 or YPA_1738 or YPA_2323 or YPA_1753 or MetaCyc_GHZU_1495_MONOMER or MetaCyc_GHZU_1788_MONOMER.
- H2O + phosphoenolpyruvate <=> 2-phospho-D-glycerate in the intracellular. 2-phospho-D-glycerate hydro-lyase (phosphoenolpyruvate-forming) (EC 4.2.1.11), encoded by YPA_2874 or MetaCyc_GHZU_2940_MONOMER.
- 3-phospho-D-glycerate <=> 2-phospho-D-glycerate in the intracellular. 2-Phospho-D-glycerate 2,3-phosphomutase (EC 5.4.2.1, 5.4.2.4), encoded by YPA_1041 or YPA_3478 or YPA_4046 or MetaCyc_GHZU_1080_MONOMER or MetaCyc_GHZU_3553_MONOMER or MetaCyc_GHZU_4141_MONOMER.
- H(+) + CO(2) + phosphoenolpyruvate + IDP <=> ITP(3-) + oxaloacetate in the intracellular. ITP:oxaloacetate carboxy-lyase (adding ITP; phosphoenolpyruvate-forming) (EC 4.1.1.32, 4.1.1.49), encoded by YPA_0095 or YPA_3331.
- H(+) + NADH(2-) + pyruvate <=> (S)-lactate + NAD(+) in the intracellular. (S)-Lactate:NAD+ oxidoreductase (EC 1.1.1.27), encoded by YPA_0864 or MetaCyc_GHZU_74_MONOMER.
- H2O + acetaldehyde + NAD(+) <=> 2 H(+) + NADH(2-) + acetate in the intracellular. Acetaldehyde:NAD+ oxidoreductase (EC 1.17.1.4, 1.2.1.18, 1.2.1.19, 1.2.1.21, 1.2.1.22, 1.2.1.24, 1.2.1.28, 1.2.1.3, 1.2.1.31, 1.2.1.32, 1.2.1.36, 1.2.1.39, 1.2.1.41, 1.2.1.46, 1.2.1.47, 1.2.1.48, 1.2.1.5, 1.2.1.69, 1.2.1.8, 1.5.1.12), encoded by MetaCyc_GHZU_2583_MONOMER.
- diphosphate(3-) + AMP + acetyl-CoA(4-) <=> CoA + acetate + ATP in the intracellular. Acetate:CoA ligase (AMP-forming) (EC 6.2.1.1), encoded by YPA_4031 or MetaCyc_GHZU_4126_MONOMER.
- CoA + acetate + ATP <=> acetyl-CoA(4-) + ADP + phosphate in the intracellular. Acetate:CoA ligase (ADP-forming) (EC 6.2.1.13), encoded by YPA_4031.
- H2O + NADP(+) + acetaldehyde <=> 2 H(+) + acetate + NADPH in the intracellular. Acetaldehyde:NADP+ oxidoreductase (EC 1.2.1.3, 1.2.1.4, 1.2.1.5), no gene assigned.
- H(+) + D-fructofuranose 1,6-bisphosphate(4-) + ADP <=> ATP + beta-D-fructofuranose 6-phosphate(2-) in the intracellular. ATP:D-fructose-6-phosphate 1-phosphotransferase (EC 2.7.1.11), encoded by YPA_3463 or YPA_0070 or YPA_3452 or MetaCyc_GHZU_3538_MONOMER.
- H2O + D-fructofuranose 1,6-bisphosphate(4-) <=> beta-D-fructofuranose 6-phosphate(2-) + phosphate in the intracellular. D-Fructose-1,6-bisphosphate 1-phosphohydrolase (EC 3.1.3.11), encoded by YPA_0070 or YPA_3452 or YPA_3463 or MetaCyc_GHZU_78_MONOMER or MetaCyc_GHZU_3527_MONOMER.
- beta-D-fructofuranose 6-phosphate(2-) <=> alpha-D-glucose 6-phosphate(2-) in the intracellular. alpha-D-Glucose 6-phosphate ketol-isomerase (EC 5.3.1.9), encoded by YPA_0026 or MetaCyc_GHZU_32_MONOMER.
- 2 H(+) + alpha-D-glucose 6-phosphate(2-) + Protein histidine <=> D-glucopyranose + Protein N(pi)-phospho-L-histidine in the intracellular. Protein-N(pai)-phosphohistidine:sugar N(pai)-phosphotransferase (EC 2.7.1.69), encoded by YPA_0419 or YPA_1917 or YPA_2185.
- 2 H(+) + arbutin 6-phosphate + Protein histidine <=> hydroquinone O-beta-D-glucopyranoside + Protein N(pi)-phospho-L-histidine in the intracellular. Protein-N(pai)-phosphohistidine:sugar N(pai)-phosphotransferase (EC 2.7.1.69), encoded by YPA_2185.
- 2 H(+) + salicin-6-phosphate + Protein histidine <=> salicin + Protein N(pi)-phospho-L-histidine in the intracellular. Protein-N(pai)-phosphohistidine:sugar N(pai)-phosphotransferase (EC 2.7.1.69), encoded by YPA_2185.
- alpha-D-glucose 6-phosphate(2-) <=> alpha-D-glucose 1-phosphate(2-) in the intracellular. alpha-D-Glucose 1-phosphate 1,6-phosphomutase (EC 5.4.2.10, 5.4.2.2, 5.4.2.5, 5.4.2.6, 5.4.2.8), encoded by YPA_2414 or MetaCyc_GHZU_2469_MONOMER.
- alpha-D-glucose 6-phosphate(2-) <=> beta-D-glucose 6-phosphate(2-) in the intracellular. alpha-D-Glucose 6-phosphate ketol-isomerase (EC 5.1.3.15, 5.3.1.9), encoded by YPA_0026 or YPA_1513.
- beta-D-fructofuranose 6-phosphate(2-) <=> beta-D-glucose 6-phosphate(2-) in the intracellular. D-glucose-6-phosphate aldose-ketose-isomerase (EC 5.3.1.9), encoded by YPA_0026 or MetaCyc_GHZU_32_MONOMER.
- H(+) + beta-D-glucose 6-phosphate(2-) + ADP <=> beta-D-glucose + ATP in the intracellular. ATP:beta-D-glucose 6-phosphotransferase (EC 2.7.1.1, 2.7.1.2), encoded by YPA_2166 or MetaCyc_GHZU_2216_MONOMER.
- beta-D-glucose <=> alpha-D-glucose in the intracellular. D-glucose 1-epimerase (EC 5.1.3.3), encoded by YPA_1043 or MetaCyc_GHZU_1082_MONOMER.
- H(+) + alpha-D-glucose 6-phosphate(2-) + ADP <=> ATP + alpha-D-glucose in the intracellular. ATP:alpha-D-glucose 6-phosphotransferase (EC 2.7.1.1, 2.7.1.2), encoded by YPA_2166.
- H2O + alpha-D-glucose 6-phosphate(2-) <=> phosphate + alpha-D-glucose in the intracellular. alpha-D-Glucose 6-phosphate phosphohydrolase (EC 3.1.3.9), encoded by YPA_2166.
- an oligophosphate + alpha-D-glucose <=> an oligophosphate + alpha-D-glucose 6-phosphate(2-) in the intracellular. Polyphosphate:D-glucose 6-phosphotransferase (EC 2.7.1.63), encoded by YPA_2166.
- beta-D-glucose + an oligophosphate <=> an oligophosphate + beta-D-glucose 6-phosphate(2-) in the intracellular. Polyphosphate:D-glucose 6-phosphotransferase (EC 2.7.1.63), encoded by YPA_2166.
- H2O + arbutin 6-phosphate <=> hydroquinone + beta-D-glucose 6-phosphate(2-) in the intracellular. Arbutin 6-phosphate glucohydrolase (EC 3.2.1.86), encoded by YPA_0969 or YPA_3303 or MetaCyc_GHZU_1007_MONOMER.
- H2O + salicin-6-phosphate <=> salicyl alcohol + beta-D-glucose 6-phosphate(2-) in the intracellular. Salicin 6-phosphate glucohydrolase (EC 3.2.1.86), encoded by YPA_0969 or YPA_3303 or MetaCyc_GHZU_1007_MONOMER.
- H(+) + AMP + beta-D-glucose 6-phosphate(2-) <=> beta-D-glucose + ADP in the intracellular. ADP:D-glucose 6-phosphotransferase (EC 2.7.1.147), encoded by YPA_2166.
- H(+) + AMP + alpha-D-glucose 6-phosphate(2-) <=> ADP + alpha-D-glucose in the intracellular. ADP:D-glucose 6-phosphotransferase (EC 2.7.1.147), encoded by YPA_2166.
- H(+) + AMP + D-fructofuranose 1,6-bisphosphate(4-) <=> ADP + beta-D-fructofuranose 6-phosphate(2-) in the intracellular. ADP:D-fructose-6-phosphate 1-phosphotransferase (EC 2.7.1.146), encoded by YPA_0070 or YPA_3452 or YPA_3463.
- H(+) + 2,3-bisphosphonato-D-glycerate(5-) <=> 3-phosphonato-D-glyceroyl phosphate(4-) in the intracellular. 3-phospho-D-glycerate 1,2-phosphomutase (EC 5.4.2.1, 5.4.2.4), encoded by MetaCyc_GHZU_1080_MONOMER.
- 3-phosphonato-D-glyceroyl phosphate(4-) + ADP <=> 3-phospho-D-glycerate + ATP in the intracellular. ATP:3-phospho-D-glycerate 1-phosphotransferase (EC 2.7.2.3), encoded by YPA_0343 or MetaCyc_GHZU_362_MONOMER.

Subsystem: Glycolysis / Gluconeogenesis